One subsystem of AGORA2 Salmonella enterica subsp enterica serovar Heidelberg str 41573, a genome-scale metabolic model of Salmonella enterica subsp enterica serovar Heidelberg str 41573, version 2.01: 48 reactions and 42 genes.

- Aldophosphamide + H+ + NADH <-> Alcophosphamide + NAD+ in the cytosol. alcophosphamide:NAD+ oxidoreductase, encoded by SEEH1573_RS41395 or SEEH1573_RS41095 or WP_000152574.1 or WP_000864920.1 or SEEH1573_RS40345.
- H2O + NAD+ + o-Formylbenzoic acid <-> 2 H+ + NADH + Phthalate in the cytosol. 2-carboxybenzaldehyde dehydrogenase, encoded by WP_001289138.1 or WP_000799940.1 or SEEH1573_RS34755.
- 2-Hydroxy-6-oxo-6-(2-carboxyphenyl)-hexa-2,4-dienoate + H2O <-> H+ + 2-Oxopent-4-enoate + Phthalate in the cytosol. 2-Hydroxy-6-oxo-6-(2-carboxyphenyl)-hexa-2,4-dienoate hydrolase, encoded by SEEH1573_RS33175.
- 2-Hydroxy-6-oxo-(2-aminophenyl)-hexa-2,4-dienoate + H2O <-> anthranilate + H+ + 2-Oxopent-4-enoate in the cytosol. 2-Hydroxy-6-oxo-(2-aminophenyl)-hexa-2,4-dienoate benzoylhydrolase, encoded by SEEH1573_RS33175.
- 2-Hydroxy-6-oxo-octa-2,4-dienoate + H2O <-> H+ + 2-Oxopent-4-enoate + Propionate in the cytosol. 2-Hydroxy-6-oxo-octa-2,4-dienoate acylhydrolase, encoded by SEEH1573_RS33175.
- H+ + 2,3,5-Trichloro-cis,cis-muconate <-> Hydrochloric Acid + 2,5-Dichloro-carboxymethylenebut-2-en-4-olide in the cytosol. 2-chloro-2,5-dihydro-5-oxofuran-2-acetate lyase, encoded by WP_001129708.1.
- 3-Chloro-cis,cis-muconate + H+ <-> Hydrochloric Acid + 4-Carboxymethylenebut-2-en-4-olide in the cytosol. 3-Chloro-cis,cis-muconate cycloisomerisation, encoded by WP_001129708.1.
- Hydrochloric Acid + trans-2-Chlorodienelactone <-> 2,5-Dichloro-cis,cis-muconate + H+ in the cytosol. 2,5-Dichloro-cis,cis-muconate synthase, encoded by WP_001129708.1.
- Dichloromethane + H2O <-> 2 Hydrochloric Acid + formaldehyde in the cytosol. Dichloromethane chloride-lyase (chloride-hydrolysing), encoded by WP_000281718.1 or SEEH1573_RS37290 or SEEH1573_RS39340.
- formaldehyde + Mycothiol + NAD+ <-> H+ + NADH + S-Formylmycothiol in the cytosol. formaldehyde:NAD+ oxidoreductase (mycothiol-formylating), encoded by SEEH1573_RS34755 or WP_000799940.1 or WP_001289138.1.
- Cyclohexylamine + H2O + O2 -> Cyclohexanone + Hydrogen peroxide + Ammonium in the cytosol. Cyclohexylamine:oxygen oxidoreductase (deaminating), encoded by WP_000989177.1 or SEEH1573_RS44985.
- 6-Oxohexanoate + H+ <-> Cyclohexan-1,2-dione + H2O in the cytosol. cyclohexane-1,2-dione acylhydrolase (decyclizing), encoded by SEEH1573_RS45785.
- Cyanohydrin <-> hydrogen cyanide + Ketone in the cytosol. Cyanohydrin benzaldehyde-lyase, encoded by WP_001186146.1.
- cis-2-Chlorodienelactone <-> trans-2-Chlorodienelactone in the cytosol. cis-2-Chloro-4-carboxymethylenebut-2-en-1,4-olide cis-trans-isomerase, encoded by SEEH1573_RS45790 or WP_000781182.1.
- cis-3-Chloro-2-propene-1-ol + NAD+ <-> cis-3-Chloroallyl aldehyde + H+ + NADH in the cytosol. cis-3-Chloro-2-propene-1-ol:NAD+ oxidoreductase, encoded by SEEH1573_RS41095 or WP_000152574.1 or SEEH1573_RS41395 or SEEH1573_RS40345 or WP_000864920.1.
- Cephalosporin C + H2O <-> Acetate + Deacetylcephalosporin C + H+ in the cytosol. Cephalosporin-C acetylhdrolase, encoded by WP_000213959.1.
- 2,2-Dialkylglycine + 2 H+ + Pyruvate <-> L-alanine + CO2 + Dialkyl ketone in the cytosol. 2,2-Dialkylglycine carboxylyase(amino-transferring), encoded by WP_000780203.1.
- 3,4-Dichloroaniline + Malonyl-CoA <-> N-(3,4-Dichlorophenyl)-malonamate + CoA in the cytosol. Malonyl-CoA:3,4-dichloroaniline N-malonyltransferase, encoded by SEEH1573_RS36835 or WP_000200329.1.
- 5,6-Dihydro-5-fluorouracil + H2O <-> alpha-Fluoro-beta-ureidopropionic acid + H+ in the cytosol. 5,6-dihydro-5-fluorouracil amidohydrolase, encoded by SEEH1573_RS27350 or SEEH1573_RS28045.
- 5-Deoxy-5-fluorocytidine + H2O + H+ <-> 5-Deoxy-5-fluorouridine + Ammonium in the cytosol. 5-deoxy-5-fluorocytidine aminohydrolase, encoded by SEEH1573_RS39540.
- H2O + N-Formimino-L-aspartate <-> N-Formyl-L-aspartate + Ammonium in the cytosol. N-Formimino-L-aspartate iminohydrolase, encoded by SEEH1573_RS39615.
- 5-Fluorodeoxyuridine + ATP <-> 5-Fluorodeoxyuridine monophosphate + ADP in the cytosol. ATP:5-fluorodeoxyuridine 5-phosphotransferase, encoded by WP_001173663.1.
- 2-Fluoro-cis,cis-muconate + H+ <-> 5-Fluoromuconolactone in the cytosol. 5-fluoromuconolactone lyase (decyclizing), encoded by WP_001129708.1.
- 5-Fluorouridine + ATP <-> 5-Fluorouridine monophosphate + ADP in the cytosol. ATP:5-fluorouridine 5-phosphotransferase, encoded by SEEH1573_RS26295 or WP_000806780.1.
- 5-Fluorouracil + H+ + 5-Phospho-alpha-D-ribose 1-diphosphate <-> 5-Fluorouridine monophosphate + Diphosphate in the cytosol. 5-fluorouridine monophosphate:diphosphate phospho-alpha-D-ribosyl-transferase, encoded by SEEH1573_RS32950 or WP_000334205.1.
- ATP + Guanidinoethyl methyl phosphate <-> ADP + H+ + N-Phosphoguanidinoethyl methyl phosphate in the cytosol. ATP:guanidinoethyyl-methyl-phosphate phosphotransferase, encoded by WP_000529555.1 or SEEH1573_RS27465.
- Chloral Hydrate + H+ + NADH -> Trichloroethanol + H2O + NAD+ in the cytosol. Trichloroethanol:NAD+ Oxidoreductase (EC 1.1.1.1), encoded by WP_000864920.1 or SEEH1573_RS40345 or WP_000152574.1 or SEEH1573_RS41095 or SEEH1573_RS41395.
- 2-Hydroxy-4-hydroxymethyl-benzaldehyde + H2O + NAD+ <-> 4-Hydroxymethylsalicylate + 2 H+ + NADH in the cytosol. 4-Hydroxymethylsalicylaldehyde: NAD+ Oxidoreductase, encoded by WP_000799940.1 or SEEH1573_RS34755 or WP_001289138.1.
- 1-Hydroxy-2-naphthaldehyde + H2O + NAD+ <-> 1-Hydroxy-2-naphthoate + 2 H+ + NADH in the cytosol. 1-Hydroxy-2-naphthaldehyde: NAD+ Oxidoreductase, encoded by SEEH1573_RS34755 or WP_000799940.1 or WP_001289138.1.
- 6-Oxo-2-hydroxycyclohexane-1-carboxyl-CoA + H2O <-> 3-Hydroxypimelyl-CoA + H+ in the cytosol. 2-hydroxy-6-oxocyclohexane-1-carbonyl-CoA hydrolase (decyclizing), encoded by WP_000425488.1 or SEEH1573_RS45705.
- 6-Ketoxycyclohex-1-ene-1-carboxyl-CoA + 2 H2O <-> 3-Hydroxypimelyl-CoA + H+ in the cytosol. 6-oxocyclohex-1-ene-1-carbonyl-CoA hydrolase (decyclizing), encoded by SEEH1573_RS33175.
- 4-Hydroxy-5-phenyltetrahydro-1,3-oxazin-2-one + NAD+ <-> 5-Phenyl-1,3-oxazinane-2,4-dione + H+ + NADH in the cytosol. 4-hydroxy-5-phenyltetrahydro-1,3-oxazin-2-one:NAD+ oxidoreductase, encoded by WP_000864920.1 or SEEH1573_RS40345 or WP_000152574.1 or SEEH1573_RS41095 or SEEH1573_RS41395.
- 3-Isopropylbut-3-enoyl-CoA + H2O <-> 3-Isopropylbut-3-enoic acid + CoA + 2 H+ in the cytosol. 3-Isopropylbut-3-enoyl-CoA thioesterase, encoded by SEEH1573_RS45705 or WP_000425488.1.
- 4-Isopropenyl-2-ketocyclohexane-1-carboxyl-CoA + H2O <-> 3-Isopropenylpimelyl-CoA + H+ in the cytosol. 4-Isopropenyl-2-oxy-cyclohexanecarboxyl-CoA Hydrolase, encoded by SEEH1573_RS33175.
- 2-Oxocyclohexane-1-carbonyl-CoA + H2O <-> 2 H+ + Pimeloyl-CoA in the cytosol. 2-Ketocyclohexane-1-carboxyl-CoA Hydrolase, encoded by WP_000425488.1 or SEEH1573_RS45705.
- ATP + Deoxy-5-methylcytidylate <-> 5-Methyldeoxycytidine diphosphate + ADP in the cytosol. ATP:5-methyldeoxycytidine-5-phosphate phosphotransferase, encoded by WP_000224567.1.
- H2O + 2-Hydroxy-3-methylbenzaldehyde + NAD+ <-> 3-Methylsalicylate + 2 H+ + NADH in the cytosol. 3-Methylsalicylaldehyde: NAD+ Oxidoreductase, encoded by WP_001289138.1 or WP_000799940.1 or SEEH1573_RS34755.
- 1-Naphthaldehyde + H2O + NAD+ <-> alpha-Naphthoic acid + 2 H+ + NADH in the cytosol. 1-Naphthaldehyde: NAD+ Oxidoreductase, encoded by WP_000799940.1 or SEEH1573_RS34755 or WP_001289138.1.
- 2-Naphthaldehyde + H2O + NAD+ <-> beta-Naphthoic acid + 2 H+ + NADH in the cytosol. 2-Naphthaldehyde: NAD+ Oxidoreductase, encoded by WP_000799940.1 or SEEH1573_RS34755 or WP_001289138.1.
- 6-Oxo-2-hydroxy-7-(4-chlorophenyl)-3,8,8-trichloroocta-2E,4E,7E- trienoate + H2O <-> 2-(4-Chlorophenyl)-3,3-dichloropropenoate + H+ + 2-Hydroxy-3-chloropenta-2,4-dienoate in the cytosol. 6-Oxo-2-hydroxy-7-(4-chlorophenyl)-3,8,8-trichloroocta-2E,4E,7E-trienoate hydrolase, encoded by SEEH1573_RS33175.
- H2O + Penicillin <-> H+ + Penicilloic acid in the cytosol. Penicillin hydrolase, encoded by SEEH1573_RS28045 or SEEH1573_RS27350.
- H2O + Penicillin G -> Benzylpenicilloic acid + H+ in the cytosol. Penicillin G Hydrolase, encoded by SEEH1573_RS28045 or SEEH1573_RS27350.
- H2O + Paraoxon <-> 4-nitrophenolate + Diethylphosphoric acid + H+ in the cytosol. Paraoxon Hydrolase, encoded by WP_001530701.1 or SEEH1573_RS35565.
- H2O + Parathion <-> 4-nitrophenolate + Diethylthiophosphoric acid + H+ in the cytosol. Parathion Hydrolase, encoded by SEEH1573_RS35565 or WP_001530701.1.
- 2-Phenyl-1,3-propanediol monocarbamate + NAD+ <-> 3-Carbamoyl-2-phenylpropionaldehyde + H+ + NADH in the cytosol. 2-phenyl-1,3-propanediol monocarbamate:NAD+ oxidoreductase, encoded by SEEH1573_RS41395 or SEEH1573_RS41095 or WP_000152574.1 or SEEH1573_RS40345 or WP_000864920.1.
- NAD+ + trans-3-Chloro-2-propene-1-ol <-> H+ + NADH + trans-3-Chloroallyl aldehyde in the cytosol. trans-3-Chloro-2-propene-1-ol:NAD+ oxidoreductase, encoded by SEEH1573_RS40345 or WP_000864920.1 or SEEH1573_RS41395 or SEEH1573_RS41095 or WP_000152574.1.
- 6-Thioinosine 5-monophosphate + H2O + NAD+ <-> 6-Thioxanthine 5-monophosphate + H+ + NADH in the cytosol. 6-thioinosine 5-monophosphate:NAD+ oxidoreductase, encoded by WP_000944174.1.
- ATP + Viomycin <-> ADP + H+ + O-Phosphoviomycin in the cytosol. ATP:viomycin O-phosphotransferase, encoded by WP_000002900.1 or SEEH1573_RS27935.

Subsystem: Xenobiotics metabolism